Peptide metabolism in Salmonella enterica subsp enterica serovar Newport str CVM 33953
Subsystem of AGORA2 Salmonella enterica subsp enterica serovar Newport str CVM 33953, a genome-scale metabolic model of Salmonella enterica subsp enterica serovar Newport str CVM 33953, version 2.01. It holds 18 reactions and 9 genes.

reaction | equation | compartment | EC | gene rule | PMID
Hydrolysis of L-alanyl-L-aspartate | L-alanyl-L-aspartate + H2O ⇌ L-alanine + L-aspartate | cytosol | 3.4.11.23 | (SEEN953_RS44905 or WP_001018214.1) or SEEN953_RS33105 or SEEN953_RS38570 or SEEN953_RS31010 or SEEN953_RS24840 or (SEEN953_RS40570 or WP_000133541.1) or (SEEN953_RS32945 or SEEN953_RS24840) | -
Hydrolysis of L-alanyl-L-glutamine | L-alanyl-L-glutamine + H2O ⇌ L-alanine + L-glutamine | cytosol | 3.4.11.23 | (SEEN953_RS44905 or WP_001018214.1) or SEEN953_RS33105 or SEEN953_RS38570 or SEEN953_RS31010 or SEEN953_RS24840 or (SEEN953_RS40570 or WP_000133541.1) or (SEEN953_RS32945 or SEEN953_RS24840) | -
Hydrolysis of L-alanyl-L-glutamate | L-alanyl-L-glutamate + H2O ⇌ L-alanine + L-glutamate | cytosol | 3.4.11.23 | (SEEN953_RS44905 or WP_001018214.1) or SEEN953_RS33105 or SEEN953_RS38570 or SEEN953_RS31010 or SEEN953_RS24840 or (WP_000133541.1 or SEEN953_RS40570) or (SEEN953_RS32945 or SEEN953_RS24840) | -
Hydrolysis of L-alanylglycine | L-alanylglycine + H2O ⇌ L-alanine + Glycine | cytosol | 3.4.11.23 | (WP_001018214.1 or SEEN953_RS44905) or SEEN953_RS33105 or SEEN953_RS38570 or SEEN953_RS31010 or SEEN953_RS24840 or (WP_000133541.1 or SEEN953_RS40570) or (SEEN953_RS24840 or SEEN953_RS32945) | -
Hydrolysis of L-alanyl-L-histidine | L-alanyl-L-histidine + H2O ⇌ L-alanine + L-histidine | cytosol | 3.4.11.23 | (WP_001018214.1 or SEEN953_RS44905) or SEEN953_RS33105 or SEEN953_RS38570 or SEEN953_RS31010 or SEEN953_RS24840 or (WP_000133541.1 or SEEN953_RS40570) or (SEEN953_RS24840 or SEEN953_RS32945) | -
Hydrolysis of L-alanyl-L-leucine | L-alanyl-L-leucine + H2O ⇌ L-alanine + L-leucine | cytosol | 3.4.11.23 | (WP_001018214.1 or SEEN953_RS44905) or SEEN953_RS33105 or SEEN953_RS38570 or SEEN953_RS31010 or SEEN953_RS24840 or (WP_000133541.1 or SEEN953_RS40570) or (SEEN953_RS32945 or SEEN953_RS24840) | -
Hydrolysis of L-alanyl-L-threonine | L-alanyl-L-threonine + H2O ⇌ L-alanine + L-threonine | cytosol | 3.4.11.23 | (WP_001018214.1 or SEEN953_RS44905) or SEEN953_RS33105 or SEEN953_RS38570 or SEEN953_RS31010 or SEEN953_RS24840 or (WP_000133541.1 or SEEN953_RS40570) or (SEEN953_RS24840 or SEEN953_RS32945) | -
Hydrolysis of L-methionyl-L-alanine | H2O + L-methionyl-L-alanine ⇌ L-alanine + L-methionine | cytosol | 3.4.11.23 | (SEEN953_RS44905 or WP_001018214.1) or SEEN953_RS33105 or SEEN953_RS38570 or SEEN953_RS31010 or SEEN953_RS24840 or (WP_000133541.1 or SEEN953_RS40570) or (SEEN953_RS32945 or SEEN953_RS24840) | -
Hydrolysis of Glycyl-L-methionine | Glycyl-L-methionine + H2O ⇌ Glycine + L-methionine | cytosol | 3.4.11.23 | (SEEN953_RS44905 or WP_001018214.1) or SEEN953_RS33105 or SEEN953_RS38570 or SEEN953_RS31010 or SEEN953_RS24840 or (WP_000133541.1 or SEEN953_RS40570) or (SEEN953_RS24840 or SEEN953_RS32945) | -
Hydrolysis of Glycyl-L-asparagine | Glycyl-L-asparagine + H2O ⇌ L-asparagine + Glycine | cytosol | 3.4.11.23 | (SEEN953_RS44905 or WP_001018214.1) or SEEN953_RS33105 or SEEN953_RS38570 or SEEN953_RS31010 or SEEN953_RS24840 or (SEEN953_RS40570 or WP_000133541.1) or (SEEN953_RS24840 or SEEN953_RS32945) | -
Hydrolysis of Glycyl-L-aspartate | Glycyl-L-aspartate + H2O ⇌ L-aspartate + Glycine | cytosol | 3.4.11.23 | (WP_001018214.1 or SEEN953_RS44905) or SEEN953_RS33105 or SEEN953_RS38570 or SEEN953_RS31010 or SEEN953_RS24840 or (SEEN953_RS40570 or WP_000133541.1) or (SEEN953_RS24840 or SEEN953_RS32945) | -
Hydrolysis of Glycyl-L-glutamine | Glycyl-L-glutamine + H2O ⇌ L-glutamine + Glycine | cytosol | 3.4.11.23 | (WP_001018214.1 or SEEN953_RS44905) or SEEN953_RS33105 or SEEN953_RS38570 or SEEN953_RS31010 or SEEN953_RS24840 or (WP_000133541.1 or SEEN953_RS40570) or (SEEN953_RS24840 or SEEN953_RS32945) | -
Hydrolysis of Glycyl-L-glutamate | Glycyl-L-glutamate + H2O ⇌ L-glutamate + Glycine | cytosol | 3.4.11.23 | (SEEN953_RS44905 or WP_001018214.1) or SEEN953_RS33105 or SEEN953_RS38570 or SEEN953_RS31010 or SEEN953_RS24840 or (WP_000133541.1 or SEEN953_RS40570) or (SEEN953_RS24840 or SEEN953_RS32945) | -
Hydrolysis of Glycylleucine | Glycylleucine + H2O ⇌ Glycine + L-leucine | cytosol | 3.4.11.2 | (SEEN953_RS44905 or WP_001018214.1) or SEEN953_RS33105 or SEEN953_RS38570 or SEEN953_RS31010 or SEEN953_RS24840 or (WP_000133541.1 or SEEN953_RS40570) or (SEEN953_RS24840 or SEEN953_RS32945) | -
Hydrolysis of Glycylphenylalanine | Glycylphenylalanine + H2O ⇌ Glycine + L-phenylalanine | cytosol | 3.4.11.2 | (WP_001018214.1 or SEEN953_RS44905) or SEEN953_RS33105 or SEEN953_RS38570 or SEEN953_RS31010 or SEEN953_RS24840 or (SEEN953_RS40570 or WP_000133541.1) or (SEEN953_RS32945 or SEEN953_RS24840) | -
Hydrolysis of Prolylglycine | Glycylproline + H2O ⇌ Glycine + L-proline | cytosol | 3.4.13.18 | (SEEN953_RS44905 or WP_001018214.1) or SEEN953_RS33105 or SEEN953_RS38570 or SEEN953_RS31010 or SEEN953_RS24840 or (WP_000133541.1 or SEEN953_RS40570) or (SEEN953_RS32945 or SEEN953_RS24840) | -
Hydrolysis of Glycyl-L-tyrosine | Glycyl-L-tyrosine + H2O ⇌ Glycine + L-tyrosine | cytosol | 3.4.11.23 | (SEEN953_RS44905 or WP_001018214.1) or SEEN953_RS33105 or SEEN953_RS38570 or SEEN953_RS31010 or SEEN953_RS24840 or (WP_000133541.1 or SEEN953_RS40570) or (SEEN953_RS32945 or SEEN953_RS24840) | -
Gly-Cys aminopeptidase | Gly-Cys + H2O → L-cysteine + Glycine | cytosol | - | (WP_001018214.1 or SEEN953_RS44905) or SEEN953_RS33105 or SEEN953_RS38570 or SEEN953_RS31010 or SEEN953_RS24840 or (WP_000133541.1 or SEEN953_RS40570) or (SEEN953_RS32945 or SEEN953_RS24840) | -